Pathway: Tryptophan metabolism - Bifidobacterium longum subsp. infantis ATCC 15697 (JGI)
KEGG pathway bln00380
Organism: Bifidobacterium longum subsp. infantis ATCC 15697 (JGI) (Prokaryotes > Bacteria > Actinomycetota > Bifidobacterium)
Derived from the reference map by orthology, which does not show that the pathway is active here.
Class: Metabolism > Amino acid metabolism

Reactions
* Indole-3-acetaldehyde => Indole-3-acetate. Indole-3-acetaldehyde + NAD+ + H2O <=> Indole-3-acetate + NADH + H+ (R02678, EC 1.2.1.3). Catalysed by aldehyde dehydrogenase (NAD+): Blon_1961.
* 2-Oxoadipate => Glutaryl-CoA. 2-Oxoadipate + CoA + NAD+ <=> Glutaryl-CoA + CO2 + NADH + H+ (R01933, EC 1.2.1.-). Catalysed by dihydrolipoyl dehydrogenase: Blon_1891.
* 5-Hydroxyindoleacetaldehyde => 5-Hydroxyindoleacetate. 5-Hydroxyindoleacetaldehyde + NAD+ + H2O <=> 5-Hydroxyindoleacetate + H+ + NADH (R04903, EC 1.2.1.3). Catalysed by aldehyde dehydrogenase (NAD+): Blon_1961.
